Metabolic pathways - Tannerella forsythia (part 4 of 5)
KEGG pathway tfo01100
Organism: Tannerella forsythia (Prokaryotes > Bacteria > Bacteroidota > Tannerella)
Derived from the reference map by orthology, which does not show that the pathway is active here.

[Further reactions]
Inosine <=> Hypoxanthine. Inosine + Orthophosphate <=> Hypoxanthine + alpha-D-Ribose 1-phosphate (R01863, EC 2.4.2.1). Catalysed by purine-nucleoside phosphorylase: BFO_0294.
Thiamin monophosphate <=> Thiamine. Thiamin monophosphate + H2O <=> Thiamine + Orthophosphate (R02135, EC 3.1.3.1, 3.1.3.100). Catalysed by alkaline phosphatase: BFO_2659; ribosome biogenesis GTPase / thiamine phosphate phosphatase: rsgA (BFO_1340).
Thiamine <=> Thiamin diphosphate. ATP + Thiamine <=> AMP + Thiamin diphosphate (R00619, EC 2.7.6.2). Catalysed by thiamine pyrophosphokinase: BFO_1632.
ADP-glucose <=> Amylose. ADP-glucose + Amylose <=> ADP + Amylose (R02421, EC 2.4.1.21). Catalysed by starch synthase: BFO_0320.
Amylose <=> Starch (R02110, EC 2.4.1.18). Catalysed by 1,4-alpha-glucan branching enzyme: BFO_0816, BFO_0974.
(Gal)1 (GlcNAc)2 (S)1 <=> (Gal)1 (GlcNAc)1 (S)1. G13074 + H2O <=> G01391 + N-Acetyl-D-glucosamine (R07809, EC 3.2.1.52). Catalysed by hexosaminidase: BFO_1923.
(Gal)1 (GlcNAc)2 (S)2 <=> (Gal)1 (GlcNAc)1 (S)1. G13073 + H2O <=> G01391 + N-Acetyl-D-glucosamine 6-sulfate (R07810, EC 3.2.1.52). Catalysed by hexosaminidase: BFO_1923.
Ammonia <=> L-Glutamine. ATP + L-Glutamate + Ammonia <=> ADP + Orthophosphate + L-Glutamine (R00253, EC 6.3.1.2). Catalysed by glutamine synthetase: BFO_2319.
Pseudaminic acid <=> CMP-pseudaminic acid. Pseudaminic acid + CTP <=> CMP-pseudaminic acid + Diphosphate (R09843, EC 2.7.7.81). Catalysed by pseudaminic acid cytidylyltransferase: BFO_0116.
Chorismate <=> Anthranilate. Chorismate + Ammonia <=> Anthranilate + Pyruvate + H2O (R00985, EC 4.1.3.27). Catalysed by anthranilate synthase component II: BFO_0129.
Chorismate <=> Anthranilate. Chorismate + L-Glutamine <=> Anthranilate + Pyruvate + L-Glutamate (R00986, EC 4.1.3.27). Catalysed by anthranilate synthase component II: BFO_0129.
Indoleglycerol phosphate <=> L-Tryptophan. L-Serine + Indoleglycerol phosphate <=> L-Tryptophan + D-Glyceraldehyde 3-phosphate + H2O (R02722, EC 4.2.1.20). Catalysed by tryptophan synthase beta chain: BFO_0802.
(2R)-3-Sulfolactate <=> 3-Sulfopyruvate. (2R)-3-Sulfolactate + NAD+ <=> 3-Sulfopyruvate + NADH + H+ (R07136, EC 1.1.1.37). Catalysed by malate dehydrogenase: BFO_0515.
N-Acetylornithine <=> L-Ornithine. N-Acetylornithine + H2O <=> Acetate + L-Ornithine (R00669, EC 3.5.1.16). Catalysed by acetylornithine deacetylase: BFO_1630.
D-Glucuronate <=> D-Fructuronate (R01482, EC 5.3.1.12). Catalysed by glucuronate isomerase: uxaC (BFO_1156).
Propanoyl-CoA <=> Propenoyl-CoA. Electron-transferring flavoprotein + Propanoyl-CoA <=> Reduced electron-transferring flavoprotein + Propenoyl-CoA (R04432, EC 1.3.8.1). Catalysed by butyryl-CoA dehydrogenase: bcd.
Palmitoyl-CoA <=> 3-Dehydrosphinganine. Palmitoyl-CoA + L-Serine <=> 3-Dehydrosphinganine + CoA + CO2 (R01281, EC 2.3.1.50). Catalysed by serine palmitoyltransferase: BFO_2728.
D-Galacturonate <=> D-Tagaturonate (R01983, EC 5.3.1.12). Catalysed by glucuronate isomerase: uxaC.
L-Serine <=> Pyruvate. L-Serine <=> Pyruvate + Ammonia (R00220, EC 4.3.1.17). Catalysed by L-serine dehydratase: BFO_1742.
L-Arginine <=> Agmatine. L-Arginine <=> Agmatine + CO2 (R00566, EC 4.1.1.19). Catalysed by arginine decarboxylase: BFO_2923.
1-Acyl-sn-glycerol 3-phosphate <=> Phosphatidate. Phosphatidate + CoA <=> 1-Acyl-sn-glycerol 3-phosphate + Acyl-CoA (R02241, EC 2.3.1.51). Catalysed by 1-acyl-sn-glycerol-3-phosphate acyltransferase: BFO_0006.
UDP-N-acetyl-D-galactosamine <=> UDP-N-acetyl-D-galactosaminuronic acid. UDP-N-acetyl-D-galactosamine + 2 NAD+ + H2O <=> UDP-N-acetyl-D-galactosaminuronic acid + 2 NADH + 2 H+ (R06894, EC 1.1.1.-). Catalysed by UDP-N-acetyl-D-glucosamine/UDP-N-acetyl-D-galactosamine dehydrogenase: BFO_2943.
N-Acetylmuramic acid alpha-1-phosphate <=> UDP-N-acetylmuramate. N-Acetylmuramic acid alpha-1-phosphate + UTP <=> UDP-N-acetylmuramate + Diphosphate (R11025, EC 2.7.7.99). Catalysed by N-acetyl-alpha-D-muramate 1-phosphate uridylyltransferase: BFO_1521.
alpha-D-Glucose 6-phosphate <=> D-Glucose 1-phosphate. D-Glucose 1-phosphate <=> alpha-D-Glucose 6-phosphate (R00959, EC 5.4.2.2). Catalysed by phosphoglucomutase: pgcA.
L-Arogenate <=> L-Phenylalanine. L-Arogenate <=> L-Phenylalanine + H2O + CO2 (R00691, EC 4.2.1.51). Catalysed by prephenate dehydratase: BFO_1682.
2,4-Diacetamido-2,4,6-trideoxy-D-mannopyranose <=> N,N'-Diacetyllegionaminate. 2,4-Diacetamido-2,4,6-trideoxy-D-mannopyranose + Phosphoenolpyruvate + H2O <=> N,N'-Diacetyllegionaminate + Orthophosphate (R10304, EC 2.5.1.101). Catalysed by N,N'-diacetyllegionaminate synthase: neuB (BFO_1066).
Hexadecanoic acid <=> Palmitoyl-CoA. ATP + Hexadecanoic acid + CoA <=> AMP + Palmitoyl-CoA + Diphosphate (R01280, EC 6.2.1.3). Catalysed by long-chain-fatty-acid---CoA ligase: BFO_0642, BFO_0947, BFO_3175.
D-Ribose 5-phosphate <=> 5-Phospho-alpha-D-ribose 1-diphosphate. ATP + D-Ribose 5-phosphate <=> AMP + 5-Phospho-alpha-D-ribose 1-diphosphate (R01049, EC 2.7.6.1). Catalysed by ribose-phosphate pyrophosphokinase: prs (BFO_1593).
2-Oxoadipate <=> Glutaryl-CoA. 2-Oxoadipate + CoA + NAD+ <=> Glutaryl-CoA + CO2 + NADH + H+ (R01933, EC 1.2.1.-). Catalysed by dihydrolipoyl dehydrogenase: lpdA.
Malonyl-[acyl-carrier protein] + Hexadecanoyl-[acp] <=> 3-Oxostearoyl-[acp]. Hexadecanoyl-[acp] + Malonyl-[acyl-carrier protein] <=> 3-Oxostearoyl-[acp] + Acyl-carrier protein + CO2 (R07762, EC 2.3.1.179, 2.3.1.41). Catalysed by 3-oxoacyl-[acyl-carrier-protein] synthase I: BFO_0008, BFO_1314; 3-oxoacyl-[acyl-carrier-protein] synthase II: fabF, BFO_1132.
3-Oxostearoyl-[acp] <=> (3R)-3-Hydroxyoctadecanoyl-[acyl-carrier protein]. 3-Oxostearoyl-[acp] + NADPH + H+ <=> (3R)-3-Hydroxyoctadecanoyl-[acyl-carrier protein] + NADP+ (R07763, EC 1.1.1.100). Catalysed by 3-oxoacyl-[acyl-carrier protein] reductase: fabG_1, fabG_2, BFO_3030.
(3R)-3-Hydroxyoctadecanoyl-[acyl-carrier protein] <=> (2E)-Octadecenoyl-[acp]. (3R)-3-Hydroxyoctadecanoyl-[acyl-carrier protein] <=> (2E)-Octadecenoyl-[acp] + H2O (R07764, EC 2.3.1.-, 4.2.1.-). Catalysed by 3-hydroxyacyl-[acyl-carrier-protein] dehydratase: BFO_2574.
(2E)-Octadecenoyl-[acp] <=> Octadecanoyl-[acyl-carrier protein]. (2E)-Octadecenoyl-[acp] + NADH + H+ <=> Octadecanoyl-[acyl-carrier protein] + NAD+ (R07765, EC 1.3.1.9). Catalysed by enoyl-[acyl-carrier protein] reductase I: BFO_1782; enoyl-[acyl-carrier protein] reductase II: BFO_2519.
CoA <=> Acyl-carrier protein. CoA + Apo-[acyl-carrier protein] <=> Adenosine 3',5'-bisphosphate + Acyl-carrier protein (R01625, EC 2.7.8.-). Catalysed by 4'-phosphopantetheinyl transferase: BFO_2910.
Propanoyl-CoA <=> Propanoyl phosphate. Propanoyl-CoA + Orthophosphate <=> Propanoyl phosphate + CoA (R00921, EC 2.3.1.8). Catalysed by phosphate acetyltransferase: pta.
L-Glutamate <=> L-Glutamine. L-Glutamine + H2O <=> L-Glutamate + Ammonia (R00256, EC 3.5.1.2, 6.3.5.5). Catalysed by glutaminase: glsA (BFO_1625); carbamoyl-phosphate synthase large subunit: carB.
2-Oxoglutaramate <=> 2-Oxoglutarate. 2-Oxoglutaramate + H2O <=> 2-Oxoglutarate + Ammonia (R00269, EC 3.5.1.3). Catalysed by omega-amidase: BFO_3300.
L-Glutamate <=> D-Glutamate (R00260, EC 5.1.1.3). Catalysed by glutamate racemase: murI (BFO_1448).
L-Glutamate <=> (S)-1-Pyrroline-5-carboxylate. (S)-1-Pyrroline-5-carboxylate + NAD+ + 2 H2O <=> L-Glutamate + NADH + H+ (R00707, EC 1.2.1.88). Catalysed by 1-pyrroline-5-carboxylate dehydrogenase: pruA.
(4R)-4-Hydroxy-2-oxoglutarate <=> L-erythro-4-Hydroxyglutamate. L-erythro-4-Hydroxyglutamate + 2-Oxoglutarate <=> (4R)-4-Hydroxy-2-oxoglutarate + L-Glutamate (R05052, EC 2.6.1.1). Catalysed by aspartate aminotransferase: aspC, BFO_3053.
L-erythro-4-Hydroxyglutamate <=> L-1-Pyrroline-3-hydroxy-5-carboxylate. L-1-Pyrroline-3-hydroxy-5-carboxylate + NAD+ + 2 H2O <=> L-erythro-4-Hydroxyglutamate + NADH + H+ (R04444, EC 1.2.1.88). Catalysed by 1-pyrroline-5-carboxylate dehydrogenase: pruA.
L-erythro-4-Hydroxyglutamate <=> L-1-Pyrroline-3-hydroxy-5-carboxylate. L-1-Pyrroline-3-hydroxy-5-carboxylate + NADP+ + 2 H2O <=> L-erythro-4-Hydroxyglutamate + NADPH + H+ (R04445, EC 1.2.1.88). Catalysed by 1-pyrroline-5-carboxylate dehydrogenase: pruA.
L-erythro-4-Hydroxyglutamate <=> L-4-Hydroxyglutamate semialdehyde. L-erythro-4-Hydroxyglutamate + NADH + H+ <=> L-4-Hydroxyglutamate semialdehyde + NAD+ + H2O (R05051, EC 1.2.1.88). Catalysed by 1-pyrroline-5-carboxylate dehydrogenase: pruA.
Hydroxypyruvate <=> 2-Hydroxy-3-oxopropanoate (R01394, EC 5.3.1.22). Catalysed by hydroxypyruvate isomerase: BFO_2628.
Glycine <=> L-2-Amino-3-oxobutanoic acid. Acetyl-CoA + Glycine <=> CoA + L-2-Amino-3-oxobutanoic acid (R00371, EC 2.3.1.29). Catalysed by glycine C-acetyltransferase: kbl (BFO_2989).
Ammonia <=> Hydroxylamine. Ammonia + NAD+ + H2O <=> Hydroxylamine + NADH + H+ (R00143, EC 1.7.99.1). Catalysed by hydroxylamine reductase: hcp (BFO_1783).
Acetate <=> Acetyl-CoA. ATP + Acetate + CoA <=> ADP + Acetyl-CoA + Orthophosphate (R00229, EC 6.2.1.13). Catalysed by acetate---CoA ligase (ADP-forming): BFO_0988.
Acetate <=> Acetyl adenylate. ATP + Acetate <=> Diphosphate + Acetyl adenylate (R00316, EC 6.2.1.1). Catalysed by acetyl-CoA synthetase: BFO_0175.
Acetyl adenylate <=> Acetyl-CoA. Acetyl adenylate + CoA <=> AMP + Acetyl-CoA (R00236, EC 6.2.1.1). Catalysed by acetyl-CoA synthetase: BFO_0175.
Pyruvate <=> L-Cysteine. L-Cysteine + H2O <=> Hydrogen sulfide + Pyruvate + Ammonia (R00782, EC 4.4.1.13). Catalysed by cysteine-S-conjugate beta-lyase: BFO_1777.
L-Cystine <=> Thiocysteine. L-Cystine + H2O <=> Pyruvate + Ammonia + Thiocysteine (R02408, EC 4.4.1.13). Catalysed by cysteine-S-conjugate beta-lyase: BFO_1777.
L-Cysteate <=> 3-Sulfopyruvate. L-Cysteate + 2-Oxoglutarate <=> 3-Sulfopyruvate + L-Glutamate (R02433, EC 2.6.1.1). Catalysed by aspartate aminotransferase: aspC, BFO_3053.
D-Alanine <=> D-Alanyl-D-alanine. ATP + 2 D-Alanine <=> ADP + Orthophosphate + D-Alanyl-D-alanine (R01150, EC 6.3.2.4). Catalysed by D-alanine-D-alanine ligase: BFO_3290.
3-Sulfinylpyruvate <=> 3-Sulfino-L-alanine. 3-Sulfino-L-alanine + 2-Oxoglutarate <=> 3-Sulfinylpyruvate + L-Glutamate (R02619, EC 2.6.1.1). Catalysed by aspartate aminotransferase: aspC, BFO_3053.
Mercaptopyruvate <=> L-Cysteine. L-Cysteine + 2-Oxoglutarate <=> Mercaptopyruvate + Glutamate (R00896, EC 2.6.1.1). Catalysed by aspartate aminotransferase: aspC, BFO_3053.
Phosphoenolpyruvate <=> Pyruvate. Nucleoside triphosphate + Pyruvate <=> NDP + Phosphoenolpyruvate (R02320, EC 2.7.1.40). Catalysed by pyruvate kinase: pyk.
Oxaloacetate <=> L-Aspartate. L-Aspartate + H2O + Oxygen <=> Oxaloacetate + Ammonia + Hydrogen peroxide (R00357, EC 1.4.3.16). Catalysed by L-aspartate oxidase: nadB.
Oxaloacetate <=> Pyruvate. Oxaloacetate + 2 Sodium cation <=> Pyruvate + CO2 + 2 Sodium cation (R12212, EC 7.2.4.2). Catalysed by carboxybiotin decarboxylase: oadB (BFO_0962).
L-Threonine O-3-phosphate <=> D-1-Aminopropan-2-ol O-phosphate. L-Threonine O-3-phosphate <=> D-1-Aminopropan-2-ol O-phosphate + CO2 (R06530, EC 4.1.1.81). Catalysed by threonine-phosphate decarboxylase: BFO_1845.
2-Oxoglutarate <=> Succinyl-CoA. 2-Oxoglutarate + CoA + NAD+ <=> Succinyl-CoA + CO2 + NADH + H+ (R08549, EC 1.2.1.105). Catalysed by dihydrolipoyl dehydrogenase: lpdA.
D-Glutamate <=> D-Glutamine. D-Glutamine + H2O <=> D-Glutamate + Ammonia (R01579, EC 3.5.1.2). Catalysed by glutaminase: glsA.
5'-Methylthioadenosine <=> 5'-S-Methyl-5'-thioinosine. 5'-Methylthioadenosine + H2O <=> 5'-S-Methyl-5'-thioinosine + Ammonia (R09660, EC 3.5.4.31). Catalysed by 5-methylthioadenosine/S-adenosylhomocysteine deaminase: BFO_2732.
4-Hydroxybutanoic acid <=> Succinate semialdehyde. 4-Hydroxybutanoic acid + NAD+ <=> Succinate semialdehyde + NADH + H+ (R01644, EC 1.1.1.61). Catalysed by 4-hydroxybutyrate dehydrogenase: BFO_1487.
4-Hydroxybutanoic acid <=> 4-Hydroxybutyryl-CoA. 4-Hydroxybutanoic acid + Acetyl-CoA <=> 4-Hydroxybutyryl-CoA + Acetate (R05336, EC 2.8.3.-). Catalysed by 4-hydroxybutyrate CoA-transferase: cat (BFO_1486).
2-Methylpropanoyl-CoA <=> 2-Methylprop-2-enoyl-CoA. 2-Methylpropanoyl-CoA + Acceptor <=> 2-Methylprop-2-enoyl-CoA + Reduced acceptor (R02661, EC 1.3.8.1). Catalysed by butyryl-CoA dehydrogenase: bcd.
(9Z,12Z,15Z)-Octadecatrienoic acid <=> Phosphatidylcholine. Phosphatidylcholine + H2O <=> 1-Acyl-sn-glycero-3-phosphocholine + (9Z,12Z,15Z)-Octadecatrienoic acid (R07859, EC 3.1.1.4). Catalysed by phospholipase A1/A2: BFO_2191.
(9Z,12Z,15Z)-Octadecatrienoic acid <=> Phosphatidylcholine. Phosphatidylcholine + H2O <=> 2-Acyl-sn-glycero-3-phosphocholine + (9Z,12Z,15Z)-Octadecatrienoic acid (R07860, EC 3.1.1.32). Catalysed by phospholipase A1/A2: BFO_2191.
Mandelonitrile <=> Prunasin. Prunasin + H2O <=> Mandelonitrile + D-Glucose (R02558, EC 3.2.1.21). Catalysed by beta-glucosidase: BFO_0699, BFO_2182.
Prunasin <=> Amygdalin. Prunasin + D-Glucose <=> Amygdalin + H2O (R02985, EC 3.2.1.21). Catalysed by beta-glucosidase: BFO_0699, BFO_2182.
Isoquercitrin <=> Rutin. Rutin + H2O <=> Isoquercitrin + beta-L-Rhamnose (R13063, EC 3.2.1.40). Catalysed by alpha-L-rhamnosidase: BFO_0711.
Quercetin <=> Isoquercitrin. Isoquercitrin + H2O <=> Quercetin + beta-D-Glucose (R13065, EC 3.2.1.21). Catalysed by beta-glucosidase: BFO_0699, BFO_2182.
Glycerone phosphate <=> Methylglyoxal. Glycerone phosphate <=> Methylglyoxal + Orthophosphate (R01016, EC 4.2.3.3). Catalysed by methylglyoxal synthase: BFO_1726.
D-Fructose 6-phosphate <=> D-Fructose 1,6-bisphosphate. Diphosphate + D-Fructose 6-phosphate <=> Orthophosphate + D-Fructose 1,6-bisphosphate (R00764, EC 2.7.1.90). Catalysed by diphosphate-dependent phosphofructokinase: BFO_0230; ATP-dependent phosphofructokinase / diphosphate-dependent phosphofructokinase: BFO_1095.
GTP <=> Guanosine 3'-diphosphate 5'-triphosphate. ATP + GTP <=> AMP + Guanosine 3'-diphosphate 5'-triphosphate (R00429, EC 2.7.6.5). Catalysed by GTP diphosphokinase / guanosine-3',5'-bis(diphosphate) 3'-diphosphatase: BFO_0748, BFO_1468.
Guanosine 3',5'-bis(diphosphate) <=> GDP. Guanosine 3',5'-bis(diphosphate) + H2O <=> GDP + Diphosphate (R00336, EC 3.1.7.2). Catalysed by GTP diphosphokinase / guanosine-3',5'-bis(diphosphate) 3'-diphosphatase: BFO_0748, BFO_1468.
GDP <=> GTP. GTP + Pyruvate <=> GDP + Phosphoenolpyruvate (R00430, EC 2.7.1.40). Catalysed by pyruvate kinase: pyk.
Guanine <=> GMP. GMP + Diphosphate <=> Guanine + 5-Phospho-alpha-D-ribose 1-diphosphate (R01229, EC 2.4.2.8). Catalysed by hypoxanthine phosphoribosyltransferase: BFO_2153.
Xanthine <=> Xanthosine 5'-phosphate. Xanthosine 5'-phosphate + Diphosphate <=> Xanthine + 5-Phospho-alpha-D-ribose 1-diphosphate (R02142, EC 2.4.2.8). Catalysed by hypoxanthine phosphoribosyltransferase: BFO_2153.
Xanthosine 5'-phosphate <=> Xanthosine. Xanthosine 5'-phosphate + H2O <=> Xanthosine + Orthophosphate (R02719, EC 3.1.3.5). Catalysed by 5'/3'-nucleotidase: surE; 5'-nucleotidase / UDP-sugar diphosphatase: BFO_1914.
Xanthosine <=> Xanthine. Xanthosine + Orthophosphate <=> Xanthine + alpha-D-Ribose 1-phosphate (R02297, EC 2.4.2.1). Catalysed by purine-nucleoside phosphorylase: BFO_0294.
dGTP <=> dGMP. dGTP + H2O <=> dGMP + Diphosphate (R01855, EC 3.6.1.-). Catalysed by XTP/dITP diphosphohydrolase: rdgB (BFO_0944).
dGTP <=> Deoxyguanosine. dGTP + H2O <=> Deoxyguanosine + Triphosphate (R01856, EC 3.1.5.1). Catalysed by dGTPase: BFO_1341.
Deoxyguanosine <=> dGMP. dGMP + H2O <=> Deoxyguanosine + Orthophosphate (R01968, EC 3.1.3.5). Catalysed by 5'/3'-nucleotidase: surE; 5'-nucleotidase / UDP-sugar diphosphatase: BFO_1914.
Deoxyguanosine <=> Guanine. Deoxyguanosine + Orthophosphate <=> Guanine + 2-Deoxy-D-ribose 1-phosphate (R01969, EC 2.4.2.1). Catalysed by purine-nucleoside phosphorylase: BFO_0294.
GTP <=> dGTP. GTP + Formate <=> dGTP + CO2 + H2O (R11633, EC 1.1.98.6). Catalysed by ribonucleoside-triphosphate reductase (formate): nrdD (BFO_1030).
Dihydrofolate <=> Folate. Dihydrofolate + NAD+ <=> Folate + NADH + H+ (R02235, EC 1.5.1.3). Catalysed by dihydrofolate reductase: folA.
Folate <=> Tetrahydrofolate. Tetrahydrofolate + 2 NAD+ <=> Folate + 2 NADH + 2 H+ (R00937, EC 1.5.1.3). Catalysed by dihydrofolate reductase: folA.
Tetrahydrofolate <=> Folinic acid. Folinic acid + L-Glutamate <=> Tetrahydrofolate + N-Formyl-L-glutamate (R03189, EC 2.1.2.5). Catalysed by glutamate formiminotransferase / 5-formyltetrahydrofolate cyclo-ligase: ftcD.
Folinic acid <=> 5,10-Methenyltetrahydrofolate. ATP + Folinic acid + H+ <=> ADP + Orthophosphate + 5,10-Methenyltetrahydrofolate (R02301, EC 6.3.3.2). Catalysed by glutamate formiminotransferase / 5-formyltetrahydrofolate cyclo-ligase: ftcD; 5-formyltetrahydrofolate cyclo-ligase: BFO_0606.
Tetrahydrofolate <=> 10-Formyltetrahydrofolate. L-Methionyl-tRNA + 10-Formyltetrahydrofolate <=> Tetrahydrofolate + N-Formylmethionyl-tRNA (R03940, EC 2.1.2.9). Catalysed by methionyl-tRNA formyltransferase: fmt (BFO_1736).
Tetrahydrofolate <=> 5,10-Methenyltetrahydrofolate. 5'-Phosphoribosylglycinamide + 5,10-Methenyltetrahydrofolate + H2O <=> 5'-Phosphoribosyl-N-formylglycinamide + Tetrahydrofolate (R04326, EC 2.1.2.2). Catalysed by phosphoribosylglycinamide formyltransferase 1: BFO_1089.
Folate <=> Tetrahydrofolate. Tetrahydrofolate + 2 NADP+ <=> Folate + 2 NADPH + 2 H+ (R00940, EC 1.5.1.3). Catalysed by dihydrofolate reductase: folA.
Dihydrofolate <=> Folate. Dihydrofolate + NADP+ <=> Folate + NADPH + H+ (R02236, EC 1.5.1.3). Catalysed by dihydrofolate reductase: folA.
L-Methionine <=> Methanethiol. O-Acetyl-L-homoserine + Methanethiol <=> L-Methionine + Acetate (R00651, EC 2.5.1.49). Catalysed by O-acetylhomoserine (thiol)-lyase: BFO_3058.
AMP <=> Adenine. AMP + H2O <=> Adenine + D-Ribose 5-phosphate (R00182, EC 3.2.2.4). Catalysed by AMP nucleosidase: BFO_2899.
Adenosine <=> Adenine. Adenosine + Orthophosphate <=> Adenine + alpha-D-Ribose 1-phosphate (R01561, EC 2.4.2.1). Catalysed by purine-nucleoside phosphorylase: BFO_0294.
dATP <=> dADP. dATP + Pyruvate <=> dADP + Phosphoenolpyruvate (R01138, EC 2.7.1.40). Catalysed by pyruvate kinase: pyk.
dADP <=> dAMP. ATP + dAMP <=> ADP + dADP (R01547, EC 2.7.4.3). Catalysed by adenylate kinase: BFO_2152.
dAMP <=> Deoxyadenosine. dAMP + H2O <=> Deoxyadenosine + Orthophosphate (R02088, EC 3.1.3.5). Catalysed by 5'/3'-nucleotidase: surE; 5'-nucleotidase / UDP-sugar diphosphatase: BFO_1914.
Deoxyadenosine <=> Adenine. Deoxyadenosine + Orthophosphate <=> Adenine + 2-Deoxy-D-ribose 1-phosphate (R02557, EC 2.4.2.1). Catalysed by purine-nucleoside phosphorylase: BFO_0294.
ATP <=> dATP. ATP + Formate <=> dATP + CO2 + H2O (R11634, EC 1.1.98.6). Catalysed by ribonucleoside-triphosphate reductase (formate): nrdD.
L-Methionine <=> L-Methionine S-oxide. L-Methionine + Thioredoxin disulfide + H2O <=> L-Methionine S-oxide + Thioredoxin (R02025, EC 1.8.4.14). Catalysed by L-methionine (R)-S-oxide reductase: BFO_1467.
Cob(I)yrinate a,c diamide <=> Adenosyl cobyrinate a,c diamide. Cob(I)yrinate a,c diamide + ATP <=> Adenosyl cobyrinate a,c diamide + Triphosphate (R05220, EC 2.5.1.17). Catalysed by cob(I)alamin adenosyltransferase: BFO_1320, BFO_2779.
Hypoxanthine <=> Deoxyinosine. Deoxyinosine + Orthophosphate <=> Hypoxanthine + 2-Deoxy-D-ribose 1-phosphate (R02748, EC 2.4.2.1). Catalysed by purine-nucleoside phosphorylase: BFO_0294.
IMP <=> Hypoxanthine. IMP + Diphosphate <=> Hypoxanthine + 5-Phospho-alpha-D-ribose 1-diphosphate (R01132, EC 2.4.2.8). Catalysed by hypoxanthine phosphoribosyltransferase: BFO_2153.
Dimethylallyl diphosphate <=> tRNA containing 6-isopentenyladenosine. Dimethylallyl diphosphate + tRNA adenine <=> Diphosphate + tRNA containing 6-isopentenyladenosine (R01122, EC 2.5.1.75). Catalysed by tRNA dimethylallyltransferase: miaA_1 (BFO_0257), miaA_2 (BFO_1366).
alpha-D-Glucose <=> D-Fructose (R00878, EC 5.3.1.5). Catalysed by xylose isomerase: xylA (BFO_2807).
D-Fructose <=> D-Fructose 6-phosphate. ATP + D-Fructose <=> ADP + D-Fructose 6-phosphate (R00760, EC 2.7.1.4). Catalysed by fructokinase: BFO_1036, BFO_2059.
D-Fructose 1-phosphate <=> Glycerone phosphate. D-Fructose 1-phosphate <=> Glycerone phosphate + D-Glyceraldehyde (R02568, EC 4.1.2.13). Catalysed by fructose-bisphosphate aldolase, class II: fba.
alpha-D-Glucose <=> beta-D-Glucose (R01602, EC 5.1.3.3). Catalysed by aldose 1-epimerase: mro_1, mro_2.
beta-D-Glucose <=> beta-D-Glucose 6-phosphate. ATP + beta-D-Glucose <=> ADP + beta-D-Glucose 6-phosphate (R01600, EC 2.7.1.2). Catalysed by glucokinase: BFO_0991.
alpha-D-Glucose <=> Dextrin. Dextrin + H2O <=> D-Glucose + Dextrin (R01791, EC 3.2.1.3). Catalysed by glucan 1,4-alpha-glucosidase: BFO_2272.
CTP <=> CMP. CTP + H2O <=> CMP + Diphosphate (R00515, EC 3.6.1.-). Catalysed by nucleoside triphosphate pyrophosphatase: maf (BFO_3082).
CMP <=> Cytidine. CMP + H2O <=> Cytidine + Orthophosphate (R00511, EC 3.1.3.5). Catalysed by 5'/3'-nucleotidase: surE; 5'-nucleotidase / UDP-sugar diphosphatase: BFO_1914.
Cytidine <=> Uridine. Cytidine + H2O <=> Uridine + Ammonia (R01878, EC 3.5.4.5). Catalysed by cytidine deaminase: BFO_1537.
CMP <=> Cytidine. ATP + Cytidine <=> ADP + CMP (R00513, EC 2.7.1.48). Catalysed by uridine kinase: BFO_1153.
CMP <=> Cytidine. UTP + Cytidine <=> UDP + CMP (R00516). Catalysed by uridine kinase: BFO_1153.
CMP <=> Cytidine. GTP + Cytidine <=> GDP + CMP (R00517, EC 2.7.1.48). Catalysed by uridine kinase: BFO_1153.
CMP <=> Cytidine. dATP + Cytidine <=> dADP + CMP (R01548). Catalysed by uridine kinase: BFO_1153.
CMP <=> Cytidine. dGTP + Cytidine <=> dGDP + CMP (R02091). Catalysed by uridine kinase: BFO_1153.
CMP <=> Cytidine. dCTP + Cytidine <=> dCDP + CMP (R02371). Catalysed by uridine kinase: BFO_1153.
CMP <=> Cytidine. dUTP + Cytidine <=> dUDP + CMP (R02372). Catalysed by uridine kinase: BFO_1153.
CDP <=> CMP. ATP + CMP <=> ADP + CDP (R00512, EC 2.7.4.25). Catalysed by CMP/dCMP kinase: cmk (BFO_0951).
dUMP <=> dCMP. dCMP + H2O <=> dUMP + Ammonia (R01663, EC 3.5.4.12). Catalysed by dCMP deaminase: BFO_0608.
dUTP <=> UTP. UTP + Formate <=> dUTP + CO2 + H2O (R11635, EC 1.1.98.6). Catalysed by ribonucleoside-triphosphate reductase (formate): nrdD.
CTP <=> dCTP. CTP + Formate <=> dCTP + CO2 + H2O (R11636, EC 1.1.98.6). Catalysed by ribonucleoside-triphosphate reductase (formate): nrdD.
Glutaconyl-1-CoA <=> Crotonoyl-CoA. Glutaconyl-1-CoA <=> Crotonoyl-CoA + CO2 (R03028, EC 1.3.8.6, 7.2.4.5). Catalysed by carboxybiotin decarboxylase: oadB.
L-Serine <=> Dehydroalanine. L-Serine <=> Dehydroalanine + H2O (R00590, EC 4.3.1.17). Catalysed by L-serine dehydratase: BFO_1742.
L-Serine <=> 5,10-Methylenetetrahydromethanopterin. L-Serine + 5,6,7,8-Tetrahydromethanopterin <=> 5,10-Methylenetetrahydromethanopterin + Glycine + H2O (R09099, EC 2.1.2.1). Catalysed by glycine hydroxymethyltransferase: glyA.
N-Acetyl-D-glucosamine <=> N-Acetyl-D-mannosamine (R01207, EC 5.1.3.8). Catalysed by N-acylglucosamine 2-epimerase: BFO_2203.
Chitobiose <=> N-Acetyl-D-glucosamine. Chitobiose + H2O <=> 2 N-Acetyl-D-glucosamine (R00022, EC 3.2.1.52). Catalysed by hexosaminidase: BFO_1923.
alpha-D-Ribose 1-phosphate <=> D-Ribose 5-phosphate (R01057, EC 5.4.2.2). Catalysed by phosphoglucomutase: pgcA.
UMP <=> UTP. UTP + H2O <=> UMP + Diphosphate (R00662, EC 3.6.1.-). Catalysed by nucleoside triphosphate pyrophosphatase: maf.
UMP <=> Uridine. UMP + H2O <=> Uridine + Orthophosphate (R00963, EC 3.1.3.5). Catalysed by 5'/3'-nucleotidase: surE; 5'-nucleotidase / UDP-sugar diphosphatase: BFO_1914.
UMP <=> Uracil. UMP + Diphosphate <=> Uracil + 5-Phospho-alpha-D-ribose 1-diphosphate (R00966, EC 2.4.2.9). Catalysed by uracil phosphoribosyltransferase: upp (BFO_1000).
UMP <=> Uridine. UTP + Uridine <=> UDP + UMP (R00967). Catalysed by uridine kinase: BFO_1153.
UMP <=> Uridine. GTP + Uridine <=> GDP + UMP (R00968, EC 2.7.1.48). Catalysed by uridine kinase: BFO_1153.
UMP <=> Uridine. ITP + Uridine <=> IDP + UMP (R00970). Catalysed by uridine kinase: BFO_1153.
UMP <=> Uridine. dGTP + Uridine <=> dGDP + UMP (R01880). Catalysed by uridine kinase: BFO_1153.
UMP <=> Uridine. dTTP + Uridine <=> dTDP + UMP (R02097). Catalysed by uridine kinase: BFO_1153.
UMP <=> Uridine. dCTP + Uridine <=> dCDP + UMP (R02327). Catalysed by uridine kinase: BFO_1153.
UMP <=> Uridine. dUTP + Uridine <=> dUDP + UMP (R02332). Catalysed by uridine kinase: BFO_1153.
Riboflavin <=> FMN. FMN + H2O <=> Riboflavin + Orthophosphate (R00548, EC 3.1.3.102, 3.1.3.2). Catalysed by acid phosphatase (class A): BFO_0781; FMN hydrolase / 5-amino-6-(5-phospho-D-ribitylamino)uracil phosphatase: BFO_3140.
Thiamin diphosphate <=> Thiamin monophosphate. Thiamin diphosphate + H2O <=> Thiamin monophosphate + Orthophosphate (R00615, EC 3.6.1.-). Catalysed by ribosome biogenesis GTPase / thiamine phosphate phosphatase: rsgA.
Thiamin diphosphate <=> Thiamin triphosphate. Thiamin diphosphate + ADP <=> Thiamin triphosphate + AMP (R11319, EC 2.7.4.3). Catalysed by adenylate kinase: BFO_2152.
2-Polyprenyl-6-methoxy-1,4-benzoquinone <=> 2-Polyprenyl-3-methyl-6-methoxy-1,4-benzoquinone. 2-Polyprenyl-6-methoxy-1,4-benzoquinone + S-Adenosyl-L-methionine <=> 2-Polyprenyl-3-methyl-6-methoxy-1,4-benzoquinone + S-Adenosyl-L-homocysteine (R08774). Catalysed by demethylmenaquinone methyltransferase / 2-methoxy-6-polyprenyl-1,4-benzoquinol methylase: BFO_2949.
Links Ubiquinol and Ubiquinone. 2 Ubiquinol + Oxygen + 4 H+ <=> 2 Ubiquinone + 2 H2O + 4 H+ (R11325, EC 7.1.1.7). Catalysed by cytochrome bd ubiquinol oxidase subunit I: cydA (BFO_1792); cytochrome bd ubiquinol oxidase subunit II: BFO_1791.
meso-2,6-Diaminoheptanedioate <=> UDP-N-acetylmuramoyl-L-alanyl-gamma-D-glutamyl-meso-2,6-diaminopimelate. ATP + UDP-N-acetylmuramoyl-L-alanyl-D-glutamate + meso-2,6-Diaminoheptanedioate <=> ADP + Orthophosphate + UDP-N-acetylmuramoyl-L-alanyl-gamma-D-glutamyl-meso-2,6-diaminopimelate (R02788, EC 6.3.2.13). Catalysed by UDP-N-acetylmuramoyl-L-alanyl-D-glutamate--2,6-diaminopimelate ligase: murE (BFO_0405).
UDP-N-acetylmuramoyl-L-alanyl-gamma-D-glutamyl-meso-2,6-diaminopimelate <=> UDP-N-acetylmuramoyl-L-alanyl-D-glutamyl-6-carboxy-L-lysyl-D-alanyl-D-alanine. ATP + UDP-N-acetylmuramoyl-L-alanyl-gamma-D-glutamyl-meso-2,6-diaminopimelate + D-Alanyl-D-alanine <=> ADP + Orthophosphate + UDP-N-acetylmuramoyl-L-alanyl-D-glutamyl-6-carboxy-L-lysyl-D-alanyl-D-alanine (R04617, EC 6.3.2.10). Catalysed by Alr-MurF fusion protein: alr (BFO_2606); UDP-N-acetylmuramoyl-tripeptide--D-alanyl-D-alanine ligase: murF (BFO_1349).
UDP-N-acetylmuramoyl-L-alanyl-D-glutamyl-6-carboxy-L-lysyl-D-alanyl-D-alanine <=> Undecaprenyl-diphospho-N-acetylmuramoyl-L-alanyl-D-glutamyl-meso-2,6-diaminopimeloyl-D-alanyl-D-alanine. UDP-N-acetylmuramoyl-L-alanyl-D-glutamyl-6-carboxy-L-lysyl-D-alanyl-D-alanine + di-trans,poly-cis-Undecaprenyl phosphate <=> UMP + Undecaprenyl-diphospho-N-acetylmuramoyl-L-alanyl-D-glutamyl-meso-2,6-diaminopimeloyl-D-alanyl-D-alanine (R05630, EC 2.7.8.13). Catalysed by phospho-N-acetylmuramoyl-pentapeptide-transferase: mraY (BFO_0404).
Cellobiose <=> D-Glucose. Cellobiose + H2O <=> 2 D-Glucose (R00306, EC 3.2.1.21). Catalysed by beta-glucosidase: BFO_0699, BFO_2182.
Cellulose <=> Cellodextrin. Cellulose + H2O <=> Cellulose + Cellodextrin (R11307, EC 3.2.1.4). Catalysed by endoglucanase: BFO_0028.
Cellodextrin <=> Cellobiose. Cellodextrin + (n-2) H2O <=> (n-2) D-Glucose + Cellobiose (R02887, EC 3.2.1.21). Catalysed by beta-glucosidase: BFO_0699, BFO_2182.
Cellodextrin <=> Cellobiose (R11308, EC 3.2.1.4). Catalysed by endoglucanase: BFO_0028.
beta-D-Glucoside <=> D-Glucose. beta-D-Glucoside + H2O <=> D-Glucose + ROH (R03527, EC 3.2.1.21). Catalysed by beta-glucosidase: BFO_0699, BFO_2182.
L-Xylulose <=> L-Xylulose 1-phosphate. ATP + L-Xylulose <=> ADP + L-Xylulose 1-phosphate (R01902, EC 2.7.1.5). Catalysed by rhamnulokinase: BFO_0217.
L-Xylulose 1-phosphate <=> Glycolaldehyde. L-Xylulose 1-phosphate <=> Glycerone phosphate + Glycolaldehyde (R01785, EC 4.1.2.19). Catalysed by rhamnulose-1-phosphate aldolase: BFO_0214.
Nicotinate D-ribonucleotide <=> Nicotinate. Nicotinate D-ribonucleotide + Diphosphate + ADP + Orthophosphate <=> Nicotinate + 5-Phospho-alpha-D-ribose 1-diphosphate + ATP + H2O + H+ (R01724, EC 6.3.4.21). Catalysed by nicotinate phosphoribosyltransferase: pncB (BFO_2125).
Nicotinate D-ribonucleotide <=> Nicotinate D-ribonucleoside. Nicotinate D-ribonucleotide + H2O <=> Nicotinate D-ribonucleoside + Orthophosphate (R03346, EC 3.1.3.5). Catalysed by 5'/3'-nucleotidase: surE; 5'-nucleotidase / UDP-sugar diphosphatase: BFO_1914.
Nicotinate D-ribonucleoside <=> Nicotinate. Nicotinate D-ribonucleoside + Orthophosphate <=> Nicotinate + alpha-D-Ribose 1-phosphate + H+ (R02295, EC 2.4.2.1). Catalysed by purine-nucleoside phosphorylase: BFO_0294.
NAD+ <=> NADP+. ATP + NAD+ <=> ADP + NADP+ (R00104, EC 2.7.1.23). Catalysed by NAD+ kinase: BFO_3120.
